tetracenomycin C biosynthesis in Phycisphaera mikurensis
Subsystem of Phycisphaera-mikurensis (paromita98/RECONSTRUCTION-OF-GENOME-SCALE-METABOLIC-MODEL), a genome-scale metabolic model of Phycisphaera mikurensis. It holds 3 reactions and 2 genes.

reaction | equation | compartment | EC | gene rule | PMID
rxn00174_c0: malonyl-CoA carboxy-lyase (acetyl-CoA-forming) | H+ + Malonyl-CoA -> CO2 + Acetyl-CoA | cytosol | 4.1.1.9 | NC_017080_1_2698857_2697613 or NC_017080_1_347468_346176 | -
rxn03674_c0: Methylmalonyl-CoA carboxy-lyase | Methylmalonyl-CoA -> CO2 + Propionyl-CoA | cytosol | 4.1.1.9 | NC_017080_1_2698857_2697613 or NC_017080_1_347468_346176 | -
rxn15539_c0: methylmalonyl-CoA carboxy-lyase | H+ + L-methylmalonyl-CoA -> CO2 + Propionyl-CoA | cytosol | 4.1.1.9 | NC_017080_1_2698857_2697613 or NC_017080_1_347468_346176 | -